Cardiolipin Biosynthesis CL(11:0/11:0/12:0/i-15:0) (SMP0182474)

Organism: Homo sapiens
Category: Metabolite Pathway / Metabolic

Summary
Cardiolipin (CL) is an important component of the inner mitochondrial membrane where it constitutes about 20% of the total lipid composition. It is essential for the optimal function of numerous enzymes that are involved in mitochondrial energy metabolism (Wikipedia). Cardiolipin biosynthesis occurs mainly in the mitochondria, but there also exists an alternative synthesis route for CDP-diacylglycerol that takes place in the endoplasmic reticulum. This second route may supplement this pathway. All membrane-localized enzymes are coloured dark green in the image. First, dihydroxyacetone phosphate (or glycerone phosphate) from glycolysis is used by the cytosolic enzyme glycerol-3-phosphate dehydrogenase [NAD(+)] to synthesize sn-glycerol 3-phosphate. Second, the mitochondrial outer membrane enzyme glycerol-3-phosphate acyltransferase esterifies an acyl-group to the sn-1 position of sn-glycerol 3-phosphate to form 1-acyl-sn-glycerol 3-phosphate (lysophosphatidic acid or LPA). Third, the enzyme 1-acyl-sn-glycerol-3-phosphate acyltransferase converts LPA into phosphatidic acid (PA or 1,2-diacyl-sn-glycerol 3-phosphate) by esterifying an acyl-group to the sn-2 position of the glycerol backbone. PA is then transferred to the inner mitochondrial membrane to continue cardiolipin synthesis. Fourth, magnesium-dependent phosphatidate cytidylyltransferase catalyzes the conversion of PA into CDP-diacylglycerol. Fifth, CDP-diacylglycerol--glycerol-3-phosphate 3-phosphatidyltransferase synthesizes phosphatidylglycerophosphate (PGP). Sixth, phosphatidylglycerophosphatase and protein-tyrosine phosphatase dephosphorylates PGP to form phosphatidylglycerol (PG). Last, cardiolipin synthase catalyzes the synthesis of cardiolipin by transferring a phosphatidyl group from a second CDP-diacylglycerol to PG. It requires a divalent metal cation cofactor.

Reactions among these elements
1. Dihydroxyacetone phosphate + NADH => Glycerol 3-phosphate + NAD; enzyme: Glycerol-3-phosphate dehydrogenase [NAD(+)], cytoplasmic (GPD1)

Proteins
Glycerol-3-phosphate dehydrogenase [NAD(+)], cytoplasmic (GPD1, P21695); 1-Acyl-sn-glycerol-3-phosphate acyltransferase epsilon (AGPAT5, Q9NUQ2); Phosphatidate cytidylyltransferase 2 (CDS2, O95674); CDP-diacylglycerol--glycerol-3-phosphate 3-phosphatidyltransferase, mitochondrial (PGS1, Q32NB8); Phosphatidylglycerophosphatase and protein-tyrosine phosphatase 1 (PTPMT1, Q8WUK0); Cardiolipin synthase (CRLS1, Q9UJA2); Glycerol-3-phosphate acyltransferase

Genes in the diagram
GPAM

Metabolites
Coenzyme A; Cytidine monophosphate; Cytidine triphosphate; Dihydroxyacetone phosphate; Glycerol 3-phosphate; Hydrogen Ion; NAD; NADH; PG(16:0/16:0); Phosphate; Pyrophosphate; Undecanoyl-CoA; Water

References
PMID 16678169, PMID 21173190, PMID 22409430, PMID 18238778, PMID 16460752, PMID 24549054, PMID 7772607, PMID 14702039, PMID 17974005